One subsystem of AGORA2 Escherichia coli MA6, a genome-scale metabolic model of Escherichia coli MA6, version 2.01: 30 reactions and 33 genes.

1. 3-deoxy-D-manno-octulosonic-acid 8-phosphate synthease, reversible, EC 2.5.1.55
   D-Arabinose 5-phosphate + H2O + Phosphoenolpyruvate <=> 3-Deoxy-D-manno-octulosonate 8-phosphate + phosphate  (cytosol)
   Genes: BE28_RS15750

2. 3-deoxy-manno-octulosonate-8-phosphatase, EC 3.1.3.45
   H2O + 3-Deoxy-D-manno-octulosonate 8-phosphate => 3-Deoxy-D-manno-2-octulosonate + phosphate  (cytosol)
   Genes: BE28_RS05025

3. 3-deoxy-manno-octulosonate cytidylyltransferase, EC 2.7.7.38
   CTP + 3-Deoxy-D-manno-2-octulosonate => CMP-3-deoxy-D-manno-octulosonate + Diphosphate  (cytosol)
   Genes: (BE28_RS18505 or WP_000011613.1) or (WP_000890958.1 or BE28_RS14650 or BE28_RS22750 or WP_000922446.1)

4. 3-deoxy-D-manno-octulosonic acid transferase, EC 2.4.99.13
   CMP-3-deoxy-D-manno-octulosonate + KDO-lipid IV(A) <=> CMP + H+ + KDO(2)-lipid IV(A)  (cytosol)

5. Endotoxin Synthesis (lauroyl transferase), EC 2.3.1.-
   Dodecanoyl-ACP (n-C12:0ACP) + KDO(2)-lipid IV(A) => acyl carrier protein + KDO(2)-lipid IV(A) with laurate  (cytosol)
   Genes: BE28_RS17025 or BE28_RS25005 or BE28_RS12225 or BE28_RS09010

6. Endotoxin Synthesis (myristoyl transferase), EC 2.3.1.-
   KDO(2)-lipid IV(A) with laurate + Myristoyl-ACP (n-C14:0ACP) => acyl carrier protein + KDO(2)-lipid (A)  (cytosol)

7. heptosyltransferase I (LPS core synthesis), EC 2.4.1.-
   ADP-L-glycero-D-manno-heptose + KDO(2)-lipid (A) => ADP + H+ + heptosyl-kdo2-lipidA  (cytosol)
   Genes: BE28_RS02950

8. heptosyltransferase II (LPS core synthesis), EC 2.4.1.-
   ADP-L-glycero-D-manno-heptose + heptosyl-kdo2-lipidA => ADP + H+ + heptosyl-heptosyl-kdo2-lipidA  (cytosol)
   Genes: BE28_RS02955

9. LPS heptose kinase I (LPS core synthesis), EC 2.7.1.166
   ATP + heptosyl-heptosyl-kdo2-lipidA => ADP + H+ + phospho-heptosyl-heptosyl-kdo2-lipidA  (cytosol)
   Genes: BE28_RS02925

10. heptosyltransferase III (LPS core synthesis), EC 2.4.1.-
   ADP-L-glycero-D-manno-heptose + phospho-heptosyl-heptosyl-kdo2-lipidA => ADP + H+ + heptosyl-phospho-heptosyl-heptosyl-kdo2-lipidA  (cytosol)
   Genes: BE28_RS02915

11. LPS heptose kinase II (LPS core synthesis), EC 2.7.1.167
   ATP + heptosyl-phospho-heptosyl-heptosyl-kdo2-lipidA => ADP + H+ + phospho-heptosyl-phospho-heptosyl-heptosyl-kdo2-lipidA  (cytosol)
   Genes: BE28_RS0128325

12. 3-deoxy-D-manno-octulosonic acid transferase III (LPS core biosynthesis), EC 2.4.99.12
   CMP-3-deoxy-D-manno-octulosonate + phospho-heptosyl-phospho-heptosyl-heptosyl-kdo2-lipidA => CMP + H+ + kdo-phospho-heptosyl-phospho-heptosyl-heptosyl-kdo2-lipidA  (cytosol)

13. rhamnosyltransferase I (LPS core biosynthesis), EC 2.4.1.-
   dTDP-L-rhamnose + kdo-phospho-heptosyl-phospho-heptosyl-heptosyl-kdo2-lipidA => dTDP + H+ + inner core oligosaccharide lipid A (E coli)  (cytosol)

14. glucosyltransferase I (LPS core synthesis), EC 2.4.1.-
   inner core oligosaccharide lipid A (E coli) + UDPglucose => glucosyl-inner core oligosaccharide lipid A + H+ + UDP  (cytosol)
   Genes: BE28_RS02920

15. galactosyltransferase I (LPS core synthesis), EC 2.4.1.-
   glucosyl-inner core oligosaccharide lipid A + UDPglucose => galactosyl-glucosyl-inner core oligosaccharide lipid A + H+ + UDP  (cytosol)

16. glucosyltransferase II (LPS core synthesis), EC 2.4.1.-
   galactosyl-glucosyl-inner core oligosaccharide lipid A + UDPglucose => glucosyl-galactosyl-glucosyl-inner core oligosaccharide lipid A + H+ + UDP  (cytosol)
   Genes: BE28_RS02930

17. glucosyltransferase III (LPS core synthesis), EC 2.4.1.-
   glucosyl-galactosyl-glucosyl-inner core oligosaccharide lipid A + UDPglucose => glucosyl-glucosyl-galactosyl-glucosyl-inner core oligosaccharide lipid A + H+ + UDP  (cytosol)

18. heptosyltransferase IV (LPS core synthesis), EC 2.4.1.56
   ADP-L-glycero-D-manno-heptose + glucosyl-glucosyl-galactosyl-glucosyl-inner core oligosaccharide lipid A => ADP + core oligosaccharide lipid A + H+  (cytosol)
   Genes: BE28_RS02940

19. 3-deoxy-D-manno-octulosonic acid transferase, EC 2.4.99.12
   CMP-3-deoxy-D-manno-octulosonate + 2,3,23-Tetrakis(beta-hydroxymyristoyl)-D-glucosaminyl-1,6-beta-D-glucosamine 1,4-bisphosphate => CMP + H+ + KDO-lipid IV(A)  (cytosol)

20. sedoheptulose 7-phosphate isomerase (reversible), EC 5.3.1.-
   Sedoheptulose 7-phosphate <=> D-Glycero-D-manno-heptose 7-phosphate  (cytosol)

21. D-glycero-D-manno-heptose 7-phosphate kinase, EC 2.7.1.167, 2.7.7.70
   ATP + D-Glycero-D-manno-heptose 7-phosphate => ADP + D-Glycero-D-manno-heptose 1,7-bisphosphate + H+  (cytosol)

22. D-glycero-D-manno-heptose 1,7-bisphosphate phosphatase, EC 3.1.3.82, 3.1.3.83
   D-Glycero-D-manno-heptose 1,7-bisphosphate + H2O => D-Glycero-D-manno-heptose 1-phosphate + phosphate  (cytosol)
   Genes: BE28_RS22625 or WP_001302045.1

23. D-glycero-D-manno-hepose 1-phosphate adenyltransferase, EC 2.7.1.167, 2.7.7.70
   ATP + D-Glycero-D-manno-heptose 1-phosphate + H+ => ADP-D-glycero-D-manno-heptose + Diphosphate  (cytosol)

24. ADP-D-glycero-D-manno-heptose epimerase, EC 5.1.3.20
   ADP-D-glycero-D-manno-heptose => ADP-L-glycero-D-manno-heptose  (cytosol)
   Genes: BE28_RS02960 or (WP_001301833.1 or WP_010917885.1)

25. dTDP-4-dehydrorhamnose reductase, reversible, EC 1.1.1.133
   dTDP-4-dehydro-6-deoxy-L-mannose(2-) + H+ + NADPH <=> dTDP-L-rhamnose + NADP+  (cytosol)

26. UDP-3-O-acetylglucosamine deacetylase, EC 3.5.1.108
   H2O + UDP-3-O-(3-hydroxytetradecanoyl)-N-acetylglucosamine => Acetate + UDP-3-O-(3-hydroxytetradecanoyl)-D-glucosamine  (cytosol)
   Genes: BE28_RS23125 or WP_000595482.1

27. UDP-3-O-(3-hydroxymyristoyl)glucosamine acyltransferase, EC 2.3.1.191
   (R)-3-Hydroxytetradecanoyl-[acyl-carrier protein] + UDP-3-O-(3-hydroxytetradecanoyl)-D-glucosamine => acyl carrier protein + H+ + UDP-2,3-bis(3-hydroxytetradecanoyl)glucosamine  (cytosol)
   Genes: BE28_RS22730

28. Lipid A disaccaride synthase, EC 2.4.1.182
   2,3-Bis(3-hydroxytetradecanoyl)-beta-D-glucosaminyl 1-phosphate + UDP-2,3-bis(3-hydroxytetradecanoyl)glucosamine => H+ + Lipid A Disaccharide + UDP  (cytosol)
   Genes: BE28_RS22715 or WP_000139661.1

29. Tetraacyldisaccharide 4kinase, EC 2.7.1.130
   ATP + Lipid A Disaccharide => ADP + H+ + 2,3,23-Tetrakis(beta-hydroxymyristoyl)-D-glucosaminyl-1,6-beta-D-glucosamine 1,4-bisphosphate  (cytosol)
   Genes: WP_000570541.1 or BE28_RS18520

30. UDP-sugar hydrolase, EC 3.6.1.45
   H2O + UDP-2,3-bis(3-hydroxytetradecanoyl)glucosamine => 2 H+ + 2,3-Bis(3-hydroxytetradecanoyl)-beta-D-glucosaminyl 1-phosphate + UMP  (cytosol)
   Genes: BE28_RS20670

Subsystem: Lipopolysaccharide biosynthesis